AGORA2 Veillonella montpellierensis DSM 17217: Pyruvate metabolism
Organism: Veillonella montpellierensis DSM 17217
13 reactions and 12 genes.

1. L-Lactate dehydrogenase, irreversible
   2 Ferricytochrome c + L-lactate => 2 Ferrocytochrome C + 2 H+ + Pyruvate  (cytosol)
   Genes: K357_RS0105295

2. D-Lactate Dehydrogenase, EC 1.1.1.28
   D-lactate + NAD+ <=> H+ + NADH + Pyruvate  (cytosol)

3. pyruvate formate lyase, EC 2.3.1.54
   CoA + Pyruvate => Acetyl-CoA + Formate  (cytosol)
   Genes: K357_RS0104680 or K357_RS0104685

4. Acetyl-CoA:carbon-dioxide ligase (ADP-forming), EC 6.4.1.2
   Acetyl-CoA + Carboxybiotin-carboxyl-carrier protein => Holocarboxylase (biotin covalent bound to Lys residue of apoC) + Malonyl-CoA  (cytosol)
   Genes: K357_RS0101550 and K357_RS0101550

5. Pyruvate-flavodoxin oxidoreductase (EC 1.2.7.-), EC 1.2.7.1
   Acetyl-CoA + CO2 + Reduced ferredoxin <=> CoA + Oxidized ferredoxin + H+ + Pyruvate  (cytosol)
   Genes: K357_RS0105275

6. pyruvate oxidase, EC 1.2.2.2
   H2O + Pyruvate + Ubiquinone-8 => Acetate + CO2 + Ubiquinol-8  (cytosol)
   Genes: K357_RS0105310

7. acetate kinase, EC 2.7.2.1
   Acetate + ATP <=> Acetyl phosphate + ADP  (cytosol)
   Genes: K357_RS0101475

8. phosphotransacetylase, EC 2.3.1.8
   Acetyl-CoA + phosphate <=> Acetyl phosphate + CoA  (cytosol)
   Genes: K357_RS0104190

9. L-Lactate dehydrogenase (ubiquinone), EC 1.1.2.3
   L-lactate + Ubiquinone-8 => Pyruvate + Ubiquinol-8  (cytosol)
   Genes: K357_RS0105295

10. L-Lactate dehydrogenase (menaquinone), EC 1.1.2.3
   L-lactate + Menaquinone 8 => Menaquinol 8 + Pyruvate  (cytosol)
   Genes: K357_RS0105295

11. Malic Enzyme (NADP), EC 1.1.1.40
   L-malate + NADP+ => CO2 + NADPH + Pyruvate  (cytosol)
   Genes: K357_RS0101805

12. Hydroxyacylglutathione Hydrolase, EC 3.1.2.6
   H2O + (R)-S-lactoylglutathionate(1-) => Reduced glutathione + H+ + D-lactate  (cytosol)
   Genes: K357_RS0103315 or K357_RS0101370

13. Lactoylglutathione Lyase, EC 4.4.1.5
   Reduced glutathione + methylglyoxal => (R)-S-lactoylglutathionate(1-)  (cytosol)
   Genes: K357_RS0105190

Genes: K357_RS0101550, K357_RS0101475, K357_RS0103315, K357_RS0101370, K357_RS0105190, K357_RS0105295, K357_RS0101805, K357_RS0104680, K357_RS0104685, K357_RS0105275, K357_RS0105310, K357_RS0104190